Pyruvate metabolism - Klebsiella variicola KP5-1
KEGG pathway kpk00620
Organism: Klebsiella variicola KP5-1 (Prokaryotes > Bacteria > Enterobacteria > Klebsiella)
Genes are placed on KEGG's reference pathway by orthology. The organism may not use every step.
Class: Metabolism > Carbohydrate metabolism

## Pyruvate oxidation, pyruvate => acetyl-CoA (module M00307, complete in this genome)
(1) Pyruvate + Thiamin diphosphate => 2-(alpha-Hydroxyethyl)thiamine diphosphate. Pyruvate + Thiamin diphosphate <=> 2-(alpha-Hydroxyethyl)thiamine diphosphate + CO2 (R00014, EC 1.2.4.1). Catalysed by pyruvate dehydrogenase E1 component: aceE (A593_15000).
(2) 2-(alpha-Hydroxyethyl)thiamine diphosphate + Enzyme N6-(lipoyl)lysine <=> [Dihydrolipoyllysine-residue acetyltransferase] S-acetyldihydrolipoyllysine + Thiamin diphosphate (R03270, EC 1.2.4.1). Catalysed by pyruvate dehydrogenase E1 component: aceE.
(3) [Dihydrolipoyllysine-residue acetyltransferase] S-acetyldihydrolipoyllysine <=> Acetyl-CoA + Enzyme N6-(dihydrolipoyl)lysine. Acetyl-CoA + Enzyme N6-(dihydrolipoyl)lysine <=> CoA + [Dihydrolipoyllysine-residue acetyltransferase] S-acetyldihydrolipoyllysine (R02569, EC 2.3.1.12). Catalysed by pyruvate dehydrogenase E2 component (dihydrolipoyllysine-residue acetyltransferase): A593_15725, aceF (A593_15005).
* Alternative to steps 1-3: Pyruvate => Acetyl-CoA. Pyruvate + CoA + NAD+ <=> Acetyl-CoA + CO2 + NADH + H+ (R00209, EC 1.2.1.104). Catalysed by pyruvate dehydrogenase E1 component: aceE; dihydrolipoyl dehydrogenase: A593_15720, A593_15010; pyruvate dehydrogenase E2 component (dihydrolipoyllysine-residue acetyltransferase): A593_15725, aceF. Alternatively: 2 Reduced ferredoxin + Acetyl-CoA + CO2 + 2 H+ <=> 2 Oxidized ferredoxin + Pyruvate + CoA (R01196, EC 1.2.7.1). Catalysed by pyruvate-ferredoxin/flavodoxin oxidoreductase: A593_21730, A593_02110. Alternatively: Pyruvate + CoA + Oxidized flavodoxin <=> Acetyl-CoA + CO2 + Reduced flavodoxin (R10866, EC 1.2.8.1). Catalysed by pyruvate-ferredoxin/flavodoxin oxidoreductase: A593_21730, A593_02110.
(4) Enzyme N6-(dihydrolipoyl)lysine <=> Enzyme N6-(lipoyl)lysine. Enzyme N6-(dihydrolipoyl)lysine + NAD+ <=> Enzyme N6-(lipoyl)lysine + NADH + H+ (R07618, EC 1.8.1.4). Catalysed by dihydrolipoyl dehydrogenase: A593_15720, A593_15010.

## Phosphate acetyltransferase-acetate kinase pathway, acetyl-CoA => acetate (module M00579, complete in this genome)
(1) Acetyl-CoA <=> Acetyl phosphate. Acetyl-CoA + Orthophosphate <=> CoA + Acetyl phosphate (R00230, EC 2.3.1.8). Catalysed by phosphotransacetylase: A593_04220; phosphate acetyltransferase: A593_03300.
(2) Acetyl phosphate <=> Acetate. ATP + Acetate <=> ADP + Acetyl phosphate (R00315, EC 2.7.2.1). Catalysed by acetate kinase: A593_03295.

## CAM (Crassulacean acid metabolism), dark (module M00168, complete in this genome)
(1) Phosphoenolpyruvate + CO2 => Oxaloacetate. Orthophosphate + Oxaloacetate <=> H2O + Phosphoenolpyruvate + CO2 (R00345, EC 4.1.1.31). Catalysed by phosphoenolpyruvate carboxylase: A593_11345.
(2) Oxaloacetate <=> (S)-Malate. (S)-Malate + NAD+ <=> Oxaloacetate + NADH + H+ (R00342, EC 1.1.1.37). Catalysed by malate dehydrogenase: A593_08410.

## Further reactions
* (S)-Malate <=> Pyruvate + CO2. (S)-Malate + NADP+ <=> Pyruvate + CO2 + NADPH + H+ (R00216, EC 1.1.1.40). Catalysed by malate dehydrogenase (oxaloacetate-decarboxylating)(NADP+): A593_04245.
* Pyruvate <=> Phosphoenolpyruvate. ATP + Pyruvate + H2O <=> AMP + Phosphoenolpyruvate + Orthophosphate (R00199, EC 2.7.9.2). Catalysed by pyruvate, water dikinase: A593_00365.
* Phosphoenolpyruvate => Pyruvate. ATP + Pyruvate <=> ADP + Phosphoenolpyruvate (R00200, EC 2.7.1.40). Catalysed by pyruvate kinase: A593_01465, A593_25725.
* Acetyl phosphate => Acetate. Acetyl phosphate + H2O <=> Acetate + Orthophosphate (R00317, EC 3.6.1.7). Catalysed by acylphosphatase: A593_19465.
* Acetyl-CoA + Formate <=> Pyruvate. Acetyl-CoA + Formate <=> CoA + Pyruvate (R00212, EC 2.3.1.54). Catalysed by formate C-acetyltransferase: A593_19175, A593_01000.
* Acetate <=> Acetyl adenylate. ATP + Acetate <=> Diphosphate + Acetyl adenylate (R00316, EC 6.2.1.1). Catalysed by acetyl-CoA synthetase: A593_12480.
* Acetyl adenylate <=> Acetyl-CoA. Acetyl adenylate + CoA <=> AMP + Acetyl-CoA (R00236, EC 6.2.1.1). Catalysed by acetyl-CoA synthetase: A593_12480.
* Acetyl-CoA => Acetoacetyl-CoA. 2 Acetyl-CoA <=> CoA + Acetoacetyl-CoA (R00238, EC 2.3.1.9). Catalysed by acetyl-CoA C-acetyltransferase: A593_21990, A593_06480.
* Acetyl-CoA => (R)-2-Hydroxybutane-1,2,4-tricarboxylate. Acetyl-CoA + H2O + 2-Oxoglutarate <=> (R)-2-Hydroxybutane-1,2,4-tricarboxylate + CoA (R00271, EC 2.3.3.14). Catalysed by homocitrate synthase NifV: A593_02165.
* Acetyl-CoA => (S)-Malate. (S)-Malate + CoA <=> Acetyl-CoA + H2O + Glyoxylate (R00472, EC 2.3.3.9). Catalysed by malate synthase: A593_12065.
* (S)-Malate <=> Pyruvate. (S)-Malate + NAD+ <=> Pyruvate + CO2 + NADH + H+ (R00214, EC 1.1.1.38). Catalysed by malate dehydrogenase (oxaloacetate-decarboxylating): A593_01480, A593_24100.
* Acetyl-CoA => Malonyl-CoA. ATP + Acetyl-CoA + HCO3- <=> ADP + Orthophosphate + Malonyl-CoA (R00742, EC 6.4.1.2). Catalysed by acetyl-CoA carboxylase, biotin carboxylase subunit: A593_08520; acetyl-CoA carboxylase carboxyl transferase subunit alpha: A593_15405; acetyl-CoA carboxylase carboxyl transferase subunit beta: A593_03390; acetyl-CoA carboxylase biotin carboxyl carrier protein: A593_08515.
* Acetyl-CoA => alpha-Isopropylmalate. alpha-Isopropylmalate + CoA <=> Acetyl-CoA + 3-Methyl-2-oxobutanoic acid + H2O (R01213, EC 2.3.3.13). Catalysed by 2-isopropylmalate synthase: A593_14800, A593_05260.
* Pyruvate <=> (R)-Lactate. (R)-Lactate + Quinone <=> Pyruvate + Hydroquinone (R11591, EC 1.1.5.12). Catalysed by D-lactate dehydrogenase (quinone): A593_02640.
* (R)-Lactate <=> Pyruvate. (R)-Lactate + NAD+ <=> Pyruvate + NADH + H+ (R00704, EC 1.1.1.28). Catalysed by D-lactate dehydrogenase (quinone): A593_02640; D-lactate dehydrogenase: A593_21745.
* Oxaloacetate <=> Phosphoenolpyruvate. ATP + Oxaloacetate <=> ADP + Phosphoenolpyruvate + CO2 (R00341, EC 4.1.1.49). Catalysed by phosphoenolpyruvate carboxykinase (ATP): A593_09060, A593_00965.
* Phosphoenolpyruvate => Pyruvate. Nucleoside triphosphate + Pyruvate <=> NDP + Phosphoenolpyruvate (R02320, EC 2.7.1.40). Catalysed by pyruvate kinase: A593_01465, A593_25725.
* (S)-Malate <=> Fumarate. (S)-Malate <=> Fumarate + H2O (R01082, EC 4.2.1.2). Catalysed by fumarate hydratase D: A593_25715; fumarate hydratase, class I: A593_22130, A593_22285; fumarate hydratase, class II: fumC (A593_22135).
* Fumarate => Succinate. Quinone + Succinate <=> Hydroquinone + Fumarate (R02164, EC 1.3.5.1). Catalysed by succinate dehydrogenase flavoprotein subunit: A593_12835; succinate dehydrogenase iron-sulfur subunit: A593_12830; succinate dehydrogenase subunit C: A593_12825; succinate dehydrogenase subunit D: A593_12820.
* (S)-Malate <=> Oxaloacetate. (S)-Malate + FAD <=> Oxaloacetate + FADH2 (R01257, EC 1.1.5.4). Catalysed by malate dehydrogenase (quinone): A593_03005, A593_22320.
* (S)-Lactate => Pyruvate. (S)-Lactate + 2 Ferricytochrome c <=> Pyruvate + 2 Ferrocytochrome c + 2 H+ (R00196, EC 1.1.2.3). Catalysed by L-lactate dehydrogenase (cytochrome): A593_00280.
* (S)-Lactate <=> Pyruvate. (S)-Lactate + NAD+ <=> Pyruvate + NADH + H+ (R00703, EC 1.1.1.27). Catalysed by L-lactate dehydrogenase: ldh (A593_22850).
* Ethanol <=> Acetaldehyde. Ethanol + NADP+ <=> Acetaldehyde + NADPH + H+ (R00746, EC 1.1.1.2). Catalysed by alcohol/geraniol dehydrogenase (NADP+): A593_13465; alcohol dehydrogenase (NADP+): A593_10350.
* Acetaldehyde <=> Acetyl-CoA. Acetaldehyde + CoA + NAD+ <=> Acetyl-CoA + NADH + H+ (R00228, EC 1.2.1.10). Catalysed by aldehyde dehydrogenase: A593_04205; acetaldehyde dehydrogenase / alcohol dehydrogenase: A593_00570; acetaldehyde dehydrogenase: A593_25645.
* Acetaldehyde <=> Acetate. Acetaldehyde + NADP+ + H2O <=> Acetate + NADPH + H+ (R00711, EC 1.2.1.-). Catalysed by aldehyde dehydrogenase: A593_05125.
* Ethanol <=> Acetaldehyde. Ethanol + NAD+ <=> Acetaldehyde + NADH + H+ (R00754, EC 1.1.1.1). Catalysed by alcohol dehydrogenase: A593_11165; S-(hydroxymethyl)glutathione dehydrogenase / alcohol dehydrogenase: A593_24635; alcohol dehydrogenase: A593_04195; acetaldehyde dehydrogenase / alcohol dehydrogenase: A593_00570; alcohol dehydrogenase, propanol-preferring: adhP (A593_24125).
* (R)-S-Lactoylglutathione => (R)-Lactate. (R)-S-Lactoylglutathione + H2O <=> Glutathione + (R)-Lactate (R01736, EC 3.1.2.6). Catalysed by hydroxyacylglutathione hydrolase: A593_15535, A593_19290.
* (R)-Lactaldehyde <=> Methylglyoxal. (R)-Lactaldehyde + NAD+ <=> Methylglyoxal + NADH + H+ (R02527, EC 1.1.1.79). Catalysed by glyoxylate/hydroxypyruvate reductase: A593_26115, ghrA (A593_19780), A593_05070.
* Methylglyoxal => Pyruvate. Methylglyoxal + NAD+ + H2O <=> Pyruvate + NADH + H+ (R00203, EC 1.2.1.22). Catalysed by lactaldehyde dehydrogenase / glycolaldehyde dehydrogenase: A593_22055.
* (S)-Lactaldehyde => (S)-Lactate. (S)-Lactaldehyde + NAD+ + H2O <=> (S)-Lactate + NADH + H+ (R01446, EC 1.2.1.22). Catalysed by lactaldehyde dehydrogenase / glycolaldehyde dehydrogenase: A593_22055.
* Methylglyoxal => (R)-Lactate. (R)-Lactate <=> Methylglyoxal + H2O (R09796, EC 4.2.1.130). Catalysed by D-lactate dehydratase / protein deglycase: A593_25505.
* (R)-S-Lactoylglutathione <=> Methylglyoxal. (R)-S-Lactoylglutathione <=> Glutathione + Methylglyoxal (R02530, EC 4.4.1.5). Catalysed by lactoylglutathione lyase: A593_24825, A593_24995.
* Ethanol => Acetaldehyde. Ethanol + Ubiquinone <=> Acetaldehyde + Ubiquinol (R09479, EC 1.1.5.5). Catalysed by alcohol dehydrogenase (quinone), cytochrome c subunit: A593_25375.

## Other genes on the map
* A593_09785: bifunctional glyoxylate/hydroxypyruvate reductase B [K00090; EC 1.1.1.79, 1.1.1.81, 1.1.1.215]

## Modules complete in this genome
* Phosphate acetyltransferase-acetate kinase pathway, acetyl-CoA => acetate (M00579)
* CAM (Crassulacean acid metabolism), dark (M00168)
* Pyruvate oxidation, pyruvate => acetyl-CoA (M00307)
